Organism: Homo sapiens
Category: Metabolic

Summary:
A triglyceride (TG, triacylglycerol, TAG, or triacylglyceride) is an ester derived from glycerol and three fatty acids. Triglycerides are the main constituents of body fat in humans and other animals, as well as vegetable fat. They are also present in the blood to enable the bidirectional transference of adipose fat and blood glucose from the liver, and are a major component of human skin oils. (Wikipedia) De novo biosynthesis of triglycerides is also known as the phosphatidic acid pathway, and it is mainly associated with the liver and adipose tissue. All membrane-localized enzymes are coloured dark green in the image. First, dihydroxyacetone phosphate (or glycerone phosphate) from glycolysis is used by the cytosolic enzyme glycerol-3-phosphate dehydrogenase [NAD(+)] to synthesize sn-glycerol 3-phosphate. Second, the mitochondrial outer membrane enzyme glycerol-3-phosphate acyltransferase esterifies an acyl-group to the sn-1 position of sn-glycerol 3-phosphate to form 1-acyl-sn-glycerol 3-phosphate (lysophosphatidic acid or LPA). The next three steps are localized to the endoplasmic reticulum membrane. The enzyme 1-acyl-sn-glycerol-3-phosphate acyltransferase converts LPA into phosphatidic acid (1,2-diacyl-sn-glycerol 3-phosphate) by esterifying an acyl-group to the sn-2 position of the glycerol backbone. Next, magnesium-dependent phosphatidate phosphatase catalyzes the conversion of phosphatidic acid into diacylglycerol. Last, the enzyme diacylglycerol O-acyltransferase synthesizes triacylglycerol from diacylglycerol and a fatty acyl-CoA.

Proteins:
Glycerol-3-phosphate acyltransferase 1, mitochondrial (GPAM, Q9HCL2); Glycerol-3-phosphate dehydrogenase [NAD(+)], cytoplasmic (GPD1, P21695); 1-acyl-sn-glycerol-3-phosphate acyltransferase alpha (AGPAT1, Q99943); Diacylglycerol O-acyltransferase 1 (DGAT1, O75907); Phosphatidate phosphatase LPIN1 (LPIN1, Q14693)

Metabolites:
Coenzyme A; DG(20:0/22:6(4Z,7Z,10Z,13Z,16Z,19Z)/0:0); Dihydroxyacetone phosphate; Docosahexaenoyl-CoA; Docosanoyl-CoA; Eicosanoyl-CoA; Glycerol 3-phosphate; Hydrogen Ion; LPA(20:0/0:0); NAD; NADH; PA(20:0/22:6(4Z,7Z,10Z,13Z,16Z,19Z)); Phosphate; TG(20:0/22:6(4Z,7Z,10Z,13Z,16Z,19Z)/22:0); Water

Reactions and transport:
1. NADH + Dihydroxyacetone phosphate + Hydrogen Ion => NAD + Glycerol 3-phosphate; catalyst: Glycerol-3-phosphate dehydrogenase [NAD(+)], cytoplasmic (GPD1)
2. Eicosanoyl-CoA + Glycerol 3-phosphate => Coenzyme A + LPA(20:0/0:0); catalyst: Glycerol-3-phosphate acyltransferase 1, mitochondrial (GPAM)
3. Docosahexaenoyl-CoA + LPA(20:0/0:0) => Coenzyme A + PA(20:0/22:6(4Z,7Z,10Z,13Z,16Z,19Z)); catalyst: 1-acyl-sn-glycerol-3-phosphate acyltransferase alpha (AGPAT1)
4. Water + PA(20:0/22:6(4Z,7Z,10Z,13Z,16Z,19Z)) => DG(20:0/22:6(4Z,7Z,10Z,13Z,16Z,19Z)/0:0) + Phosphate; catalyst: Phosphatidate phosphatase LPIN1 (LPIN1)
5. DG(20:0/22:6(4Z,7Z,10Z,13Z,16Z,19Z)/0:0) + Docosanoyl-CoA => Coenzyme A + TG(20:0/22:6(4Z,7Z,10Z,13Z,16Z,19Z)/22:0); catalyst: Diacylglycerol O-acyltransferase 1 (DGAT1)

Linked pathways:
Glycolysis via Dihydroxyacetone phosphate

References:
PMID 18238778, PMID 21873652, PMID 16214399, PMID 8944226, PMID 24549054, PMID 7772607, PMID 14702039, PMID 17974005

Pathway: De Novo Triacylglycerol Biosynthesis TG(20:0/22:6(4Z,7Z,10Z,13Z,16Z,19Z)/22:0) (SMP0019456, PW020331)